A KEGG organism pathway
Organism: Salmonella enterica subsp. arizonae (Prokaryotes > Bacteria > Enterobacteria > Salmonella)
Derived from the reference map by orthology, which does not show that the pathway is active here.

[Reactions]
- L-Glutamate => L-Glutamyl 5-phosphate. ATP + L-Glutamate <=> ADP + L-Glutamyl 5-phosphate (R00239, EC 2.7.2.11). Catalysed by glutamate 5-kinase: SARI_02691.
- L-Glutamyl 5-phosphate => L-Glutamate 5-semialdehyde. L-Glutamate 5-semialdehyde + Orthophosphate + NADP+ <=> L-Glutamyl 5-phosphate + NADPH + H+ (R03313, EC 1.2.1.41). Catalysed by glutamate-5-semialdehyde dehydrogenase: SARI_02690.

This pathway is Carbapenem biosynthesis - Salmonella enterica subsp. arizonae.
KEGG pathway ses00332
Class: Metabolism > Biosynthesis of other secondary metabolites
